Fatty Acid Metabolism in an organism or community that the file does not name
Subsystem of NT5040 (franciscozorrilla/melanie_screen_GEMs), a genome-scale metabolic model of an organism or community that the file does not name. It holds 8 reactions.
The model file names no subsystems; reactions are grouped by the subsystem or pathway that their identifiers have in BiGG, VMH, KEGG or MetaCyc, so a group may be only a fragment of its pathway.

reaction | equation | compartment | EC | gene rule | PMID
Stearoyl CoA desaturase  n C180CoA   n C181CoA | H+ + Nicotinamide adenine dinucleotide phosphate - reduced + O2 + Stearoyl-CoA (n-C18:0CoA) => 2 H2O + Nicotinamide adenine dinucleotide phosphate + Octadecenoyl-CoA (n-C18:1CoA) | cytosol | 1.14.19.1 | - | -
Fatty acid oxidation (tetradecanoate) | ATP + 7 Coenzyme A + 6 Flavin adenine dinucleotide oxidized + 6 H2O + 6 Nicotinamide adenine dinucleotide + Tetradecanoate (n-C14:0) => 7 Acetyl-CoA + AMP + 6 Flavin adenine dinucleotide reduced + 6 H+ + 6 Nicotinamide adenine dinucleotide - reduced + Diphosphate | cytosol | - | - | -
FAO10 | ATP + 9 Coenzyme A + 7 Flavin adenine dinucleotide oxidized + 8 H2O + 8 Nicotinamide adenine dinucleotide + Octadecenoate (n-C18:1) => 9 Acetyl-CoA + AMP + 7 Flavin adenine dinucleotide reduced + 8 H+ + 8 Nicotinamide adenine dinucleotide - reduced + Diphosphate | cytosol | - | - | -
FAO11 | ATP + 8 Coenzyme A + 6 Flavin adenine dinucleotide oxidized + 7 H2O + Hexadecenoate (n-C16:1) + 7 Nicotinamide adenine dinucleotide => 8 Acetyl-CoA + AMP + 6 Flavin adenine dinucleotide reduced + 7 H+ + 7 Nicotinamide adenine dinucleotide - reduced + Diphosphate | cytosol | - | - | -
Fatty acid oxidation (n-C16:0) | ATP + 8 Coenzyme A + 7 Flavin adenine dinucleotide oxidized + 7 H2O + Hexadecanoate (n-C16:0) + 7 Nicotinamide adenine dinucleotide => 8 Acetyl-CoA + AMP + 7 Flavin adenine dinucleotide reduced + 7 H+ + 7 Nicotinamide adenine dinucleotide - reduced + Diphosphate | cytosol | - | - | -
Fatty acid oxidation (octadecanoate) | ATP + 9 Coenzyme A + 8 Flavin adenine dinucleotide oxidized + 8 H2O + 8 Nicotinamide adenine dinucleotide + Octadecanoate (n-C18:0) => 9 Acetyl-CoA + AMP + 8 Flavin adenine dinucleotide reduced + 8 H+ + 8 Nicotinamide adenine dinucleotide - reduced + Diphosphate | cytosol | - | - | -
Fatty acid synthase  n C100 | 3 H+ + Malonyl-CoA + 2 Nicotinamide adenine dinucleotide phosphate - reduced + Octanoate (n-C8:0) => CO2 + Coenzyme A + Decanoate (n-C10:0) + H2O + 2 Nicotinamide adenine dinucleotide phosphate | cytosol | 2.3.1.85 | - | -
FAS200 | 3 H+ + Malonyl-CoA + 2 Nicotinamide adenine dinucleotide phosphate - reduced + Octadecanoate (n-C18:0) => CO2 + Coenzyme A + H2O + 2 Nicotinamide adenine dinucleotide phosphate + Arachidic acid | cytosol | - | - | -